One subsystem of AGORA2 Streptococcus pneumoniae G54, a genome-scale metabolic model of Streptococcus pneumoniae G54, version 2.01: 15 reactions and 14 genes.

reaction | equation | compartment | EC | gene rule | PMID
L-fucose isomerase | L-fucose <-> L-fuculose | cytosol | 5.3.1.25 | g.1878.peg.1128 or g.1878.peg.1400 | -
L-fuculokinase | ATP + L-fuculose -> ADP + L-Fuculose 1-phosphate + proton | cytosol | 2.7.1.51 | g.1878.peg.1101 | -
L-fuculose 1-phosphate aldolase | L-Fuculose 1-phosphate <-> Dihydroxyacetone phosphate + (S)-lactaldehyde | cytosol | 4.1.2.17 | g.1878.peg.1307 | -
D-Fructose 1-Phosphate D-Glyceraldehyde-3-Phosphate-Lyase | D-Fructose 1-phosphate <-> Dihydroxyacetone phosphate + D-Glyceraldehyde | cytosol | 4.1.2.13 | g.1878.peg.1962 | -
Triokinase | ATP + D-Glyceraldehyde -> ADP + Glyceraldehyde 3-phosphate + proton | cytosol | 2.7.1.28 | g.1878.peg.326 | -
Fucokinase | ATP + L-fucose -> ADP + L-Fucose 1-phosphate + proton | cytosol | 2.7.1.52 | g.1878.peg.2173 | -
mannitol-1-phosphate 5-dehydrogenase | D-Mannitol 1-phosphate + Nicotinamide adenine dinucleotide <-> D-Fructose 6-phosphate + proton + Nicotinamide adenine dinucleotide - reduced | cytosol | 1.1.1.17 | g.1878.peg.1458 or g.1878.peg.1458 | -
Mannose-6-Phosphate Isomerase | D-Mannose 6-phosphate <-> D-Fructose 6-phosphate | cytosol | 5.3.1.8 | g.1878.peg.1391 | -
Mannose-1-Phosphate Guanylyltransferase (GDP) | GDP + proton + D-Mannose 1-phosphate -> GDP-alpha-D-mannose(2-) + hydrogenphosphate | cytosol | 2.7.7.22 | - | -
Alpha-galactosidase (EC 3.2.1.22) | Water + mannotriose (beta-1,4) <-> D-Galactose + Melibiose | cytosol | 3.2.1.22 | g.1878.peg.981 or g.1878.peg.1611 | -
mannose isomerase | D-Mannose <-> D-Fructose | cytosol | - | - | -
Hexokinase (D-Fructose:ATP) | ATP + D-Fructose -> ADP + D-Fructose 6-phosphate + proton | cytosol | 2.7.1.1, 2.7.1.4 | g.1878.peg.648 | -
Ketohexokinase | ATP + D-Fructose -> ADP + D-Fructose 1-phosphate + proton | cytosol | 2.7.1.3 | g.1878.peg.2147 | -
xylose isomerase | D-glucose <-> D-Fructose | cytosol | 5.3.1.5 | g.1878.peg.1444 | -
Phosphomannomutase, irreversible | D-Mannose 1-phosphate -> D-Mannose 6-phosphate | cytosol | - | - | -

Genes: g.1878.peg.1962, g.1878.peg.1128, g.1878.peg.1400, g.1878.peg.1101, g.1878.peg.1307, g.1878.peg.2173, g.1878.peg.648, g.1878.peg.2147, g.1878.peg.1458, g.1878.peg.1391, g.1878.peg.981, g.1878.peg.1611, g.1878.peg.326, g.1878.peg.1444

Subsystem: Fructose and mannose metabolism